2022527.0 (lanl/friendlyNets): Propanoate metabolism
Organism: Prevotella sp. 885
4 reactions and 4 genes.
The model file names no subsystems; reactions are grouped by the subsystem or pathway that their identifiers have in BiGG, VMH, KEGG or MetaCyc, so a group may be only a fragment of its pathway.

reaction | equation | compartment | EC | gene rule | PMID
(S)-methylmalonyl-CoA carboxy-lyase (propanoyl-CoA-forming) | D-methylmalonyl-CoA + H+ => Propionyl-CoA + CO2 | cytosol | 4.1.1.41, 4.1.1.94, 7.2.4.3 | WP_094879566.1 | -
propanoyl-CoA:formate C-propanoyltransferase | CoA + 2-Oxobutyrate <=> Formate + Propionyl-CoA | cytosol | 2.3.1.-, 2.3.1.54 | WP_094879499.1 | -
propanoyl-CoA:phosphate propanoyltransferase | Phosphate + Propionyl-CoA <=> Propionyl phosphate + CoA | cytosol | 2.3.1.-, 2.3.1.222, 2.3.1.8 | WP_094880811.1 | -
Propane-1,3-diol:NAD+ 1-oxidoreductase | Propanal + NADH + H+ <=> Optal + NAD | cytosol | 1.1.1.1, 1.1.1.202 | WP_094880590.1 | -

Genes: WP_094879566.1, WP_094879499.1, WP_094880811.1, WP_094880590.1